A KEGG organism pathway
Organism: Shigella flexneri 2002017 (serotype Fxv) (Prokaryotes > Bacteria > Enterobacteria > Shigella)
Derived from the reference map by orthology, which does not show that the pathway is active here.

Reaction sequence 1
(1) Malonyl-[acyl-carrier protein] => Malonyl-[acp] methyl ester. S-Adenosyl-L-methionine + Malonyl-[acyl-carrier protein] <=> S-Adenosyl-L-homocysteine + Malonyl-[acp] methyl ester (R09543, EC 2.1.1.197). Catalysed by malonyl-CoA O-methyltransferase: bioC (SFxv_0792).
(2) Malonyl-[acp] methyl ester => 3-Ketoglutaryl-[acp] methyl ester. Malonyl-[acp] methyl ester + Malonyl-[acyl-carrier protein] <=> 3-Ketoglutaryl-[acp] methyl ester + CO2 + Acyl-carrier protein (R10115, EC 2.3.1.179, 2.3.1.41). Catalysed by 3-oxoacyl-[acyl-carrier-protein] synthase I: fabB (SFxv_2644); 3-oxoacyl-[acyl-carrier-protein] synthase II: fabF (SFxv_1251).
(3) 3-Ketoglutaryl-[acp] methyl ester => 3-Hydroxyglutaryl-[acp] methyl ester. 3-Ketoglutaryl-[acp] methyl ester + NADPH + H+ <=> 3-Hydroxyglutaryl-[acp] methyl ester + NADP+ (R10116, EC 1.1.1.100). Catalysed by 3-oxoacyl-[acyl-carrier protein] reductase: fabG (SFxv_1249).
(4) 3-Hydroxyglutaryl-[acp] methyl ester => Enoylglutaryl-[acp] methyl ester. 3-Hydroxyglutaryl-[acp] methyl ester <=> Enoylglutaryl-[acp] methyl ester + H2O (R10117, EC 4.2.1.59). Catalysed by 3-hydroxyacyl-[acyl-carrier-protein] dehydratase: fabZ (SFxv_0180).
(5) Enoylglutaryl-[acp] methyl ester => Glutaryl-[acp] methyl ester. Enoylglutaryl-[acp] methyl ester + NADPH + H+ <=> Glutaryl-[acp] methyl ester + NADP+ (R10118, EC 1.3.1.10). Catalysed by enoyl-[acyl-carrier protein] reductase I: fabI (SFxv_1465).
(6) Glutaryl-[acp] methyl ester => 3-Ketopimeloyl-[acp] methyl ester. Glutaryl-[acp] methyl ester + Malonyl-[acyl-carrier protein] <=> 3-Ketopimeloyl-[acp] methyl ester + CO2 + Acyl-carrier protein (R10119, EC 2.3.1.179, 2.3.1.41). Catalysed by 3-oxoacyl-[acyl-carrier-protein] synthase I: fabB; 3-oxoacyl-[acyl-carrier-protein] synthase II: fabF.
(7) 3-Ketopimeloyl-[acp] methyl ester => 3-Hydroxypimeloyl-[acp] methyl ester. 3-Ketopimeloyl-[acp] methyl ester + NADPH + H+ <=> 3-Hydroxypimeloyl-[acp] methyl ester + NADP+ (R10120, EC 1.1.1.100). Catalysed by 3-oxoacyl-[acyl-carrier protein] reductase: fabG.
(8) 3-Hydroxypimeloyl-[acp] methyl ester => Enoylpimeloyl-[acp] methyl ester. 3-Hydroxypimeloyl-[acp] methyl ester <=> Enoylpimeloyl-[acp] methyl ester + H2O (R10121, EC 4.2.1.59). Catalysed by 3-hydroxyacyl-[acyl-carrier-protein] dehydratase: fabZ.
(9) Enoylpimeloyl-[acp] methyl ester => Pimeloyl-[acyl-carrier protein] methyl ester. Enoylpimeloyl-[acp] methyl ester + NADPH + H+ <=> Pimeloyl-[acyl-carrier protein] methyl ester + NADP+ (R10122, EC 1.3.1.10). Catalysed by enoyl-[acyl-carrier protein] reductase I: fabI.
(10) Pimeloyl-[acyl-carrier protein] methyl ester => Pimeloyl-[acyl-carrier protein]. Pimeloyl-[acyl-carrier protein] methyl ester + H2O <=> Pimeloyl-[acyl-carrier protein] + Methanol (R09725, EC 3.1.1.85). Catalysed by pimeloyl-[acyl-carrier protein] methyl ester esterase: bioH (SFxv_3752).

Reaction sequence 2
(1) Pimeloyl-[acyl-carrier protein] => 8-Amino-7-oxononanoate. Pimeloyl-[acyl-carrier protein] + L-Alanine <=> 8-Amino-7-oxononanoate + Acyl-carrier protein + CO2 (R10124, EC 2.3.1.47). Catalysed by 8-amino-7-oxononanoate synthase: bioF (SFxv_0791).
(2) New starting compound: Pimeloyl-CoA => 8-Amino-7-oxononanoate. Pimeloyl-CoA + L-Alanine <=> 8-Amino-7-oxononanoate + CoA + CO2 (R03210, EC 2.3.1.47). Catalysed by 8-amino-7-oxononanoate synthase: bioF.
(3) 8-Amino-7-oxononanoate => 7,8-Diaminononanoate. S-Adenosyl-L-methionine + 8-Amino-7-oxononanoate <=> S-Adenosyl-4-methylthio-2-oxobutanoate + 7,8-Diaminononanoate (R03231, EC 2.6.1.62). Catalysed by adenosylmethionine---8-amino-7-oxononanoate aminotransferase: bioA (SFxv_0790).
(4) 7,8-Diaminononanoate => Dethiobiotin. ATP + 7,8-Diaminononanoate + CO2 <=> ADP + Orthophosphate + Dethiobiotin (R03182, EC 6.3.3.3). Catalysed by dethiobiotin synthetase: bioD (SFxv_0793), ynfK (SFxv_1810).
(5) Dethiobiotin => Biotin. Dethiobiotin + Sulfur donor + 2 S-Adenosyl-L-methionine + 2 e- + 2 H+ <=> Biotin + 2 L-Methionine + 2 5'-Deoxyadenosine (R01078, EC 2.8.1.6). Catalysed by biotin synthase: bioB (SFxv_0789).

Further reactions
8-Amino-7-(carboxyamino)nonanoate => Dethiobiotin. 8-Amino-7-(carboxyamino)nonanoate + ATP <=> Dethiobiotin + ADP + Orthophosphate (R12934, EC 6.3.3.3). Catalysed by dethiobiotin synthetase: bioD, ynfK.
Biotin => Biotinyl-5'-AMP. ATP + Biotin <=> Diphosphate + Biotinyl-5'-AMP (R01074, EC 6.3.4.15). Catalysed by BirA family transcriptional regulator, biotin operon repressor / biotin---[acetyl-CoA-carboxylase] ligase: birA (SFxv_4416).
Biotinyl-5'-AMP => Holo-[carboxylase]. Biotinyl-5'-AMP + Apo-[carboxylase] <=> AMP + Holo-[carboxylase] (R05145, EC 6.3.4.15). Catalysed by BirA family transcriptional regulator, biotin operon repressor / biotin---[acetyl-CoA-carboxylase] ligase: birA.
Biotin sulfoxide => Biotin. Biotin sulfoxide + NADPH + H+ <=> Biotin + NADP+ + H2O (R10127, EC 1.-.-.-). Catalysed by biotin/methionine sulfoxide reductase: bisC (SFxv_3909).

Other genes on the map
SFxv_3320: putative 7-keto-8-aminopelargonate synthetase-like enzyme [K00654; EC 2.3.1.50]

This pathway is Biotin metabolism - Shigella flexneri 2002017 (serotype Fxv).
KEGG pathway sfe00780
Class: Metabolism > Metabolism of cofactors and vitamins

Biotin (vitamin H or vitamin B7) is the essential cofactor of biotin-dependent carboxylases, such as pyruvate carboxylase and acetyl-CoA carboxylase. Mammals cannot synthesize biotin, while in bacteria, fungi, and plants it is synthesized from pimelate thioester through different pathways. In E. coli and many organisms, pimelate thioester is derived from malonyl-ACP. The pathway starts with the methylation to malonyl-ACP methyl ester, followed by the fatty acid chain elongation cycle to form pimeloyl-ACP methyl ester, which is then demethylated to form pimeloyl-ACP. Pimeloyl-ACP is converted to biotin through the final four steps in the biotin bicyclic ring assembly, which are conserved among biotin-producing organisms. In B. subtilis, biotin is derived from pimeloyl-ACP formed by oxidative cleavage of long-chain acyl-ACPs. Some bacteria synthesize biotin from pimeloyl-CoA derived from pimelate. Biotin is covalently attached to biotin-dependent carboxylase by biotin protein ligase, also known as holocarboxylase synthase in mammals, to form an active holocarboxylase. After degradation of the biotinylated carboxylase into biocytin, it is further degraded by biotinidase to release free biotin, which is recycled in holocarboxylase synthesis. Biotin is catabolized by beta-oxidation of the valeric acid side chain or oxidation of sulfur in the heterocyclic ring.

Modules complete in this genome
Biotin biosynthesis, pimeloyl-ACP/CoA => biotin (M00123)
Pimeloyl-ACP biosynthesis, BioC-BioH pathway, malonyl-ACP => pimeloyl-ACP (M00572)
